SRR9274781.asm1 (Gibbons-Lab/2021_microbiome_course_data): PHAs Metabolism
Organism: an organism or community that the file does not name
94 reactions and 3 genes.
The model file names no subsystems; reactions are grouped by the subsystem or pathway that their identifiers have in BiGG, VMH, KEGG or MetaCyc, so a group may be only a fragment of its pathway.

1. 3 Hydroxyacyl ACPCoA Transacylase (3HAACOAT80)
   (R)-3-Hydroxyoctanoyl-[acyl-carrier protein] + CoA <-> Acyl carrier protein + (R)-Hydroxyoctanoyl-CoA  (cytosol)

2. 3 hydroxyacyl Coa dehydratase   3R  3 hydroxyoctanoyl CoA (RECOAH3)
   (R)-Hydroxyoctanoyl-CoA <-> H2O + Trans-Oct-2-enoyl-CoA  (cytosol)
   Genes: k141_2651_1

3. R hydroxy acyl CoA thioesterase  C80 (RHACOAE80)
   (R)-Hydroxyoctanoyl-CoA + H2O -> 3 hydroxyoctanoic acid + CoA + H+  (cytosol)

4. R 3 Hydroxyacid Acyl CoA Synthetase  C80 (ACSPHAC80)
   3 hydroxyoctanoic acid + ATP + CoA -> (R)-Hydroxyoctanoyl-CoA + AMP + Diphosphate  (cytosol)
   Genes: k141_3701_104

5. 3R  3 Hydroxyacyl CoANADP oxidoreductase (RHACOAR80), EC 1.1.1.36
   3-Oxooctanoyl-CoA + H+ + NADPH <-> (R)-Hydroxyoctanoyl-CoA + NADP+  (cytosol)
   Genes: k141_116_169

6. R 3 Hydroxyacid Acyl CoA Synthetase  C40 (ACSPHAC40)
   ATP + (R)-3-Hydroxybutanoate + CoA -> (R)-3-Hydroxybutyryl-CoA + AMP + Diphosphate  (cytosol)
   Genes: k141_3701_104

7. 3R  3 Hydroxyacyl CoANADP oxidoreductase (RHACOAR100), EC 1.1.1.36
   3-Oxodecanoyl-CoA + H+ + NADPH <-> (R)-Hydroxydecanoyl-CoA + NADP+  (cytosol)
   Genes: k141_116_169

8. 3 hydroxyacyl Coa dehydratase   3R  3 hydroxydecanoyl CoA (RECOAH4)
   (R)-Hydroxydecanoyl-CoA <-> Trans-Dec-2-enoyl-CoA + H2O  (cytosol)
   Genes: k141_2651_1

9. R hydroxy acyl CoA thioesterase  C100 (RHACOAE100)
   (R)-Hydroxydecanoyl-CoA + H2O -> 3 hydroxydecanoic acid + CoA + H+  (cytosol)

10. R 3 Hydroxyacid Acyl CoA Synthetase  C100 (ACSPHAC100)
   3 hydroxydecanoic acid + ATP + CoA -> (R)-Hydroxydecanoyl-CoA + AMP + Diphosphate  (cytosol)
   Genes: k141_3701_104

11. R  Hydroxyacyl CoANADP oxidoreductase (RHACOAR120)
   3-Oxododecanoyl-CoA + H+ + NADPH <-> (R)-3-Hydroxydodecanoyl-CoA + NADP+  (cytosol)
   Genes: k141_116_169

12. 3 hydroxyacyl Coa dehydratase   3R  3 hydroxydodecanoyl CoA (RECOAH5)
   (R)-3-Hydroxydodecanoyl-CoA <-> Trans-Dodec-2-enoyl-CoA + H2O  (cytosol)
   Genes: k141_2651_1

13. R hydroxy acyl CoA thioesterase  C120 (RHACOAE120)
   (R)-3-Hydroxydodecanoyl-CoA + H2O -> 3 Hydroxydodecanoic acid + CoA + H+  (cytosol)

14. R 3 Hydroxyacid Acyl CoA Synthetase  C120 (ACSPHAC120)
   3 Hydroxydodecanoic acid + ATP + CoA -> (R)-3-Hydroxydodecanoyl-CoA + AMP + Diphosphate  (cytosol)
   Genes: k141_3701_104

15. R  Hydroxyacyl CoANADP oxidoreductase (RHACOAR121d5)
   3 oxo 5Z dodedecenyl CoA + H+ + NADPH <-> (R)-Hydroxydodecanoyl-5-en-CoA + NADP+  (cytosol)
   Genes: k141_116_169

16. 3 hydroxyacyl Coa dehydratase   3R  3 hydroxy  5Z  dodedecenyl CoA (RECOAH22)
   (R)-Hydroxydodecanoyl-5-en-CoA <-> Trans cis dodedeca 2 5 dienoyl CoA + H2O  (cytosol)
   Genes: k141_2651_1

17. R hydroxy acyl CoA thioesterase  C121 (RHACOAE121)
   (R)-Hydroxydodecanoyl-5-en-CoA + H2O -> 3 Hydroxydodecanoic 5 en acid + CoA + H+  (cytosol)

18. R 3 Hydroxyacid Acyl CoA Synthetase  C121 (ACSPHAC121)
   3 Hydroxydodecanoic 5 en acid + ATP + CoA -> (R)-Hydroxydodecanoyl-5-en-CoA + AMP + Diphosphate  (cytosol)
   Genes: k141_3701_104

19. R  Hydroxyacyl CoANADP oxidoreductase (RHACOAR121d6)
   3 oxo 6Z dodedecenyl CoA + H+ + NADPH <-> 3 hydroxy 6Z dodedecenyl CoA + NADP+  (cytosol)
   Genes: k141_116_169

20. 3 hydroxyacyl Coa dehydratase   R  3 hydroxy  6Z  dodedecenyl CoA (RECOAH25)
   3 hydroxy 6Z dodedecenyl CoA <-> Trans cis dodedec 2 6 dienoyl CoA + H2O  (cytosol)
   Genes: k141_2651_1

21. R hydroxy acyl CoA thioesterase  C121d6 (RHACOAE121d6)
   3 hydroxy 6Z dodedecenyl CoA + H2O -> 3 Hydroxydodecanoic 6 en acid + CoA + H+  (cytosol)

22. R 3 Hydroxyacid Acyl CoA Synthetase  C121d6 (ACSPHAC121d6)
   3 Hydroxydodecanoic 6 en acid + ATP + CoA -> 3 hydroxy 6Z dodedecenyl CoA + AMP + Diphosphate  (cytosol)
   Genes: k141_3701_104

23. 3R  3 Hydroxyacyl CoANADP oxidoreductase (RHACOAR140), EC 1.1.1.36
   3-Oxotetradecanoyl-CoA + H+ + NADPH <-> (R)-3-hydroxytetradecanoyl-coa + NADP+  (cytosol)
   Genes: k141_116_169

24. 3 hydroxyacyl Coa dehydratase   3R  3 hydroxytetradecanoyl CoA (RECOAH6)
   (R)-3-hydroxytetradecanoyl-coa <-> H2O + Trans-Tetradec-2-enoyl-CoA  (cytosol)
   Genes: k141_2651_1

25. R hydroxy acyl CoA thioesterase  C140 (RHACOAE140)
   (R)-3-hydroxytetradecanoyl-coa + H2O -> 3 Hydroxytetradecanoic acid + CoA + H+  (cytosol)

26. R 3 Hydroxyacid Acyl CoA Synthetase  C140 (ACSPHAC140)
   3 Hydroxytetradecanoic acid + ATP + CoA -> (R)-3-hydroxytetradecanoyl-coa + AMP + Diphosphate  (cytosol)
   Genes: k141_3701_104

27. R  Hydroxyacyl CoANADP oxidoreductase (RHACOAR141d5)
   3 oxo 5Z tetradecenyl CoA + H+ + NADPH <-> 3 hydroxy 5Z tetradecenyl CoA + NADP+  (cytosol)
   Genes: k141_116_169

28. 3 hydroxyacyl Coa dehydratase   3R  3 hydroxy  5Z  tetradecenyl CoA (RECOAH23)
   3 hydroxy 5Z tetradecenyl CoA <-> H2O + Trans cis tetradeca 2 5 dienoyl CoA  (cytosol)
   Genes: k141_2651_1

29. R hydroxy acyl CoA thioesterase  C141 (RHACOAE141d5)
   3 hydroxy 5Z tetradecenyl CoA + H2O -> 3 hydroxy 5Z tetradecenic acid + CoA + H+  (cytosol)

30. R 3 Hydroxyacid Acyl CoA Synthetase  C141 (ACSPHAC141d5)
   3 hydroxy 5Z tetradecenic acid + ATP + CoA -> 3 hydroxy 5Z tetradecenyl CoA + AMP + Diphosphate  (cytosol)
   Genes: k141_3701_104

31. R  Hydroxyacyl CoANADP oxidoreductase (RHACOAR141d7)
   3 oxo 7Z tetradecenyl CoA + H+ + NADPH <-> (R)-3-hydroxy-cis-myristol-7-eoyl-CoA + NADP+  (cytosol)
   Genes: k141_116_169

32. 3 hydroxyacyl Coa dehydratase   3R  3 hydroxy  7Z  tetradecenyl CoA (RECOAH21)
   (R)-3-hydroxy-cis-myristol-7-eoyl-CoA <-> H2O + Trans cis tetradeca 2 7 dienoyl CoA  (cytosol)
   Genes: k141_2651_1

33. R hydroxy acyl CoA thioesterase  C141 (RHACOAE141)
   (R)-3-hydroxy-cis-myristol-7-eoyl-CoA + H2O -> 3 hydroxy cis myristol 7 en + CoA + H+  (cytosol)

34. R 3 Hydroxyacid Acyl CoA Synthetase  C141 (ACSPHAC141)
   3 hydroxy cis myristol 7 en + ATP + CoA -> (R)-3-hydroxy-cis-myristol-7-eoyl-CoA + AMP + Diphosphate  (cytosol)
   Genes: k141_3701_104

35. R  Hydroxyacyl CoANADP oxidoreductase (RHACOAR142)
   3 oxo 5Z 8Z tetradec dienyl CoA + H+ + NADPH <-> 3 hydroxy 5Z 8Z tetradecedienyl CoA + NADP+  (cytosol)
   Genes: k141_116_169

36. 3 hydroxyacyl Coa dehydratase   3R  3 hydroxy 5Z 8Z  tetradecedienyl CoA (RECOAH24)
   3 hydroxy 5Z 8Z tetradecedienyl CoA <-> H2O + Trans cis cis tetradec 2 5 8 trienoyl CoA  (cytosol)
   Genes: k141_2651_1

37. R hydroxy acyl CoA thioesterase  C142 (RHACOAE142)
   3 hydroxy 5Z 8Z tetradecedienyl CoA + H2O -> 3 hydroxy 5Z 8Z tetradecedienic acid + CoA + H+  (cytosol)

38. R 3 Hydroxyacid Acyl CoA Synthetase  C142 (ACSPHAC142)
   3 hydroxy 5Z 8Z tetradecedienic acid + ATP + CoA -> 3 hydroxy 5Z 8Z tetradecedienyl CoA + AMP + Diphosphate  (cytosol)
   Genes: k141_3701_104

39. 3R  3 Hydroxyacyl CoANADP oxidoreductase (RHACOAR60), EC 1.1.1.36
   3-Oxohexanoyl-CoA + H+ + NADPH <-> (R)-Hydroxyhexanoyl-CoA + NADP+  (cytosol)
   Genes: k141_116_169

40. 3 hydroxyacyl Coa dehydratase   3R  3 hydroxyhexanoyl CoA (RECOAH2)
   (R)-Hydroxyhexanoyl-CoA <-> H2O + Trans-Hex-2-enoyl-CoA  (cytosol)
   Genes: k141_2651_1

41. R hydroxy acyl CoA thioesterase  C60 (RHACOAE60)
   (R)-Hydroxyhexanoyl-CoA + H2O -> 3 hydroxyhexanoic acid + CoA + H+  (cytosol)

42. R 3 Hydroxyacid Acyl CoA Synthetase  C60 (ACSPHAC60)
   3 hydroxyhexanoic acid + ATP + CoA -> (R)-Hydroxyhexanoyl-CoA + AMP + Diphosphate  (cytosol)
   Genes: k141_3701_104

43. 3R  3 Hydroxyacyl CoANADP oxidoreductase (RHACOAR70)
   3 oxoheptanoyl CoA + H+ + NADPH <-> 3 Hydroxyheptanoyl CoA + NADP+  (cytosol)
   Genes: k141_116_169

44. 3 hydroxyacyl Coa dehydratase   3R  3 hydroxyheptanoyl CoA (RECOAH9)
   3 Hydroxyheptanoyl CoA <-> H2O + Hep 2 enoyl CoA  (cytosol)
   Genes: k141_2651_1

45. R hydroxy acyl CoA thioesterase  C70 (RHACOAE70)
   3 Hydroxyheptanoyl CoA + H2O -> 3 hydroxyheptanoic acid + CoA + H+  (cytosol)

46. R 3 Hydroxyacid Acyl CoA Synthetase  C70 (ACSPHAC70)
   3 hydroxyheptanoic acid + ATP + CoA -> 3 Hydroxyheptanoyl CoA + AMP + Diphosphate  (cytosol)
   Genes: k141_3701_104

47. 3R  3 Hydroxyacyl CoANADP oxidoreductase (RHACOAR90)
   3 Oxononanoyl CoA + H+ + NADPH <-> 3 Hydroxynonanoyl CoA + NADP+  (cytosol)
   Genes: k141_116_169

48. 3 hydroxyacyl Coa dehydratase   3R  3 hydroxynonanoyl CoA (RECOAH10)
   3 Hydroxynonanoyl CoA <-> H2O + Nona 2 enoyl CoA  (cytosol)
   Genes: k141_2651_1

49. R hydroxy acyl CoA thioesterase  C90 (RHACOAE90)
   3 Hydroxynonanoyl CoA + H2O -> 3 hydroxynonanoic acid + CoA + H+  (cytosol)

50. R 3 Hydroxyacid Acyl CoA Synthetase  C90 (ACSPHAC90)
   3 hydroxynonanoic acid + ATP + CoA -> 3 Hydroxynonanoyl CoA + AMP + Diphosphate  (cytosol)
   Genes: k141_3701_104

51. R  Hydroxyacyl CoANADP oxidoreductase (RHACOARP100)
   3 Oxophenyldecanoyl CoA + H+ + NADPH <-> 3 Hydroxyphenyldecanoyl CoA + NADP+  (cytosol)
   Genes: k141_116_169

52. 3 hydroxyacyl Coa dehydratase   3R  3 hydroxyphenyldecanoyl CoA (RECOAH11)
   3 Hydroxyphenyldecanoyl CoA <-> H2O + Phenyl deca 2 enoyl CoA  (cytosol)
   Genes: k141_2651_1

53. R hydroxy phenyl acyl CoA thioesterase  Phenyl C100 (RHACOAEP100)
   3 Hydroxyphenyldecanoyl CoA + H2O -> 3 Hydroxy 10 phenyldecanoic acid + CoA + H+  (cytosol)

54. R 3 Hydroxyacid Acyl CoA Synthetase  Phenyl C100 (ACSPHACP100)
   3 Hydroxy 10 phenyldecanoic acid + ATP + CoA -> 3 Hydroxyphenyldecanoyl CoA + AMP + Diphosphate  (cytosol)
   Genes: k141_3701_104

55. R  Hydroxyacyl CoANADP oxidoreductase (RHACOARP40)
   3 Oxophenylbutanoyl CoA + H+ + NADPH <-> 3 Hydroxyphenylbutanoyl CoA + NADP+  (cytosol)
   Genes: k141_116_169

56. 3 hydroxyacyl Coa dehydratase   3R  3 hydroxyphenylbutanoyl CoA (RECOAH17)
   3 Hydroxyphenylbutanoyl CoA <-> H2O + 4 Phenyl but 2 enoyl CoA  (cytosol)
   Genes: k141_2651_1

57. R hydroxy phenyl acyl CoA thioesterase  Phenyl C40 (RHACOAEP40)
   3 Hydroxyphenylbutanoyl CoA + H2O -> 3 Hydroxyphenylbutanoic acid + CoA + H+  (cytosol)

58. R 3 Hydroxyacid Acyl CoA Synthetase  Phenyl C40 (ACSPHACP40)
   3 Hydroxyphenylbutanoic acid + ATP + CoA -> 3 Hydroxyphenylbutanoyl CoA + AMP + Diphosphate  (cytosol)
   Genes: k141_3701_104

59. R  Hydroxyacyl CoANADP oxidoreductase (RHACOARP50)
   3 Oxophenylpentanoyl CoA + H+ + NADPH <-> 3 Hydroxyphenylpentanoyl CoA + NADP+  (cytosol)
   Genes: k141_116_169

60. 3 hydroxyacyl Coa dehydratase   3R  3 hydroxyphenylpentanoyl CoA (RECOAH16)
   3 Hydroxyphenylpentanoyl CoA <-> H2O + Phenyl pent 2 enoyl CoA  (cytosol)
   Genes: k141_2651_1

61. R hydroxy phenyl acyl CoA thioesterase  Phenyl C50 (RHACOAEP50)
   3 Hydroxyphenylpentanoyl CoA + H2O -> 3 Hydroxy 5 phenylpentanoic acic + CoA + H+  (cytosol)

62. R 3 Hydroxyacid Acyl CoA Synthetase  Phenyl C50 (ACSPHACP50)
   3 Hydroxy 5 phenylpentanoic acic + ATP + CoA -> 3 Hydroxyphenylpentanoyl CoA + AMP + Diphosphate  (cytosol)
   Genes: k141_3701_104

63. R  Hydroxyacyl CoANADP oxidoreductase (RHACOARP60)
   3 Oxophenylhexanoyl CoA + H+ + NADPH <-> 3 Hydroxyphenylhexanoyl CoA + NADP+  (cytosol)
   Genes: k141_116_169

64. 3 hydroxyacyl Coa dehydratase   3R  3 hydroxyphenylhexanoyl CoA (RECOAH15)
   3 Hydroxyphenylhexanoyl CoA <-> H2O + Phenyl hexa 2 enoyl CoA  (cytosol)
   Genes: k141_2651_1

65. R hydroxy phenyl acyl CoA thioesterase  Phenyl C60 (RHACOAEP60)
   3 Hydroxyphenylhexanoyl CoA + H2O -> 3 Hydroxy 6 phenylhexanoic acid + CoA + H+  (cytosol)

66. R 3 Hydroxyacid Acyl CoA Synthetase  Phenyl C60 (ACSPHACP60)
   3 Hydroxy 6 phenylhexanoic acid + ATP + CoA -> 3 Hydroxyphenylhexanoyl CoA + AMP + Diphosphate  (cytosol)
   Genes: k141_3701_104

67. R  Hydroxyacyl CoANADP oxidoreductase (RHACOARP70)
   3 Oxophenylheptanoyl CoA + H+ + NADPH <-> 3 Hydroxyphenylheptanoyl CoA + NADP+  (cytosol)
   Genes: k141_116_169

68. 3 hydroxyacyl Coa dehydratase   3R  3 hydroxyphenylheptanoyl CoA (RECOAH14)
   3 Hydroxyphenylheptanoyl CoA <-> H2O + Phenyl hepta 2 enoyl CoA  (cytosol)
   Genes: k141_2651_1

69. R hydroxy phenyl acyl CoA thioesterase  Phenyl C70 (RHACOAEP70)
   3 Hydroxyphenylheptanoyl CoA + H2O -> 3 Hydroxy 7 phenylheptanoic acid + CoA + H+  (cytosol)

70. R 3 Hydroxyacid Acyl CoA Synthetase  Phenyl C70 (ACSPHACP70)
   3 Hydroxy 7 phenylheptanoic acid + ATP + CoA -> 3 Hydroxyphenylheptanoyl CoA + AMP + Diphosphate  (cytosol)
   Genes: k141_3701_104

71. R  Hydroxyacyl CoANADP oxidoreductase (RHACOARP80)
   3 Oxophenyloctanoyl CoA + H+ + NADPH <-> 3 Hydroxyphenyloctanoyl CoA + NADP+  (cytosol)
   Genes: k141_116_169

72. 3 hydroxyacyl Coa dehydratase   3R  3 hydroxyphenyloctanoyl CoA (RECOAH13)
   3 Hydroxyphenyloctanoyl CoA <-> H2O + Phenyl octa 2 enoyl CoA  (cytosol)
   Genes: k141_2651_1

73. R hydroxy phenyl acyl CoA thioesterase  Phenyl C80 (RHACOAEP80)
   3 Hydroxyphenyloctanoyl CoA + H2O -> 3 Hydroxy 8 phenyloctanoic acid + CoA + H+  (cytosol)

74. R 3 Hydroxyacid Acyl CoA Synthetase  Phenyl C80 (ACSPHACP80)
   3 Hydroxy 8 phenyloctanoic acid + ATP + CoA -> 3 Hydroxyphenyloctanoyl CoA + AMP + Diphosphate  (cytosol)
   Genes: k141_3701_104

75. R  Hydroxyacyl CoANADP oxidoreductase (RHACOARP90)
   3 Oxophenylnonanoyl CoA + H+ + NADPH <-> 3 Hydroxyphenylnonanoyl CoA + NADP+  (cytosol)
   Genes: k141_116_169

76. 3 hydroxyacyl Coa dehydratase   3R  3 hydroxyphenylnonanoyl CoA (RECOAH12)
   3 Hydroxyphenylnonanoyl CoA <-> H2O + Phenyl nona 2 enoyl CoA  (cytosol)
   Genes: k141_2651_1

77. R hydroxy phenyl acyl CoA thioesterase  Phenyl C90 (RHACOAEP90)
   3 Hydroxyphenylnonanoyl CoA + H2O -> 3 Hydroxy 9 phenylnonanoic acid + CoA + H+  (cytosol)

78. R 3 Hydroxyacid Acyl CoA Synthetase  Phenyl C90 (ACSPHACP90)
   3 Hydroxy 9 phenylnonanoic acid + ATP + CoA -> 3 Hydroxyphenylnonanoyl CoA + AMP + Diphosphate  (cytosol)
   Genes: k141_3701_104

79. R  Hydroxyacyl CoANADP oxidoreductase (RHACOART60)
   3 Oxo 6 acetylthiohexanoyl CoA + H+ + NADPH <-> 3 Hydroxy 6 acetylthiohexanoyl CoA + NADP+  (cytosol)
   Genes: k141_116_169

80. 3 hydroxyacyl Coa dehydratase   3R  3 hydroxy 6 acetylthiohexanoyl CoA (RECOAH19)
   3 Hydroxy 6 acetylthiohexanoyl CoA <-> 6 acetylthiohex 2 enoyl CoA + H2O  (cytosol)
   Genes: k141_2651_1

81. R hydroxy acetylthio acyl CoA thioesterase  Acetylthio C60 (RHACOAET60)
   3 Hydroxy 6 acetylthiohexanoyl CoA + H2O -> 3 Hydroxy 6acetylthiohexanoic acid + CoA + H+  (cytosol)

82. R 3 Hydroxyacid Acyl CoA Synthetase  Acetylthio C60 (ACSPHACT60)
   3 Hydroxy 6acetylthiohexanoic acid + ATP + CoA -> 3 Hydroxy 6 acetylthiohexanoyl CoA + AMP + Diphosphate  (cytosol)
   Genes: k141_3701_104

83. R 3 Hydroxyacid Acyl CoA Synthetase  C101 (ACSPHAC101)
   3 Hydroxy 4Z decenic acid + ATP + CoA -> 3 Hydroxy 4Z decenoyl CoA + AMP + Diphosphate  (cytosol)
   Genes: k141_3701_104

84. 3 hydroxyacyl Coa dehydratase   R  3 hydroxy  4Z  decenyl CoA (RECOAH26)
   3 Hydroxy 4Z decenoyl CoA <-> 2 trans 4 cis decadienoyl CoA + H2O  (cytosol)
   Genes: k141_2651_1

85. R hydroxy phenyl acyl CoA thioesterase  C101 (RHACOAEP101)
   3 Hydroxy 4Z decenoyl CoA + H2O -> 3 Hydroxy 4Z decenic acid + CoA + H+  (cytosol)

86. R 3 Hydroxyacid Acyl CoA Synthetase  C160 (ACSPHAC160)
   3 Hydroxyhexadecanoic acid + ATP + CoA -> 3 Hydroxyhexadecanoyl CoA + AMP + Diphosphate  (cytosol)
   Genes: k141_3701_104

87. 3 hydroxyacyl Coa dehydratase   3R  3 hydroxyhexadecanoyl CoA (RECOAH7)
   3 Hydroxyhexadecanoyl CoA <-> H2O + Trans-Hexadec-2-enoyl-CoA  (cytosol)
   Genes: k141_2651_1

88. R hydroxy acyl CoA thioesterase  C160 (RHACOAE160)
   3 Hydroxyhexadecanoyl CoA + H2O -> 3 Hydroxyhexadecanoic acid + CoA + H+  (cytosol)

89. R 3 Hydroxyacid Acyl CoA Synthetase  C50 (ACSPHAC50)
   3 Hydroxypentanoic acid + ATP + CoA -> 3 Hydroxpypentoyl CoA + AMP + Diphosphate  (cytosol)
   Genes: k141_3701_104

90. 3 hydroxyacyl Coa dehydratase   3R  3 hydroxypentanoyl CoA (RECOAH8)
   3 Hydroxpypentoyl CoA <-> H2O + Pent-2-enoyl-CoA  (cytosol)
   Genes: k141_2651_1

91. R hydroxy acyl CoA thioesterase  C50 (RHACOAE50)
   3 Hydroxpypentoyl CoA + H2O -> 3 Hydroxypentanoic acid + CoA + H+  (cytosol)

92. R 3 Hydroxyacid Acyl CoA Synthetase  Acetylthio C40 (ACSPHACT40)
   3 Hydroxy 4 acetylthiobutanoic acid + ATP + CoA -> 3 Hydroxy 4 acetylthiobutanyl CoA + AMP + Diphosphate  (cytosol)
   Genes: k141_3701_104

93. 3 hydroxyacyl Coa dehydratase   3R  3 hydroxy 4 acetylthiobutanoyl CoA (RECOAH20)
   3 Hydroxy 4 acetylthiobutanyl CoA <-> 4 acetylthiobut 2 enoyl CoA + H2O  (cytosol)
   Genes: k141_2651_1

94. R hydroxy acetylthio acyl CoA thioesterase  Acetylthio C40 (RHACOAET40)
   3 Hydroxy 4 acetylthiobutanyl CoA + H2O -> 3 Hydroxy 4 acetylthiobutanoic acid + CoA + H+  (cytosol)

Genes: k141_3701_104, k141_2651_1, k141_116_169